One carbon pool by folate in Lachnospiraceae bacterium JC7
Subsystem of 1165092.0 (lanl/friendlyNets), a genome-scale metabolic model of Lachnospiraceae bacterium JC7. It holds 10 reactions and 7 genes.
The model file names no subsystems; reactions are grouped by the subsystem or pathway that their identifiers have in BiGG, VMH, KEGG or MetaCyc, so a group may be only a fragment of its pathway.

1. 5-methyltetrahydrofolate:NADP+ oxidoreductase, EC 1.5.1.20
   NADP + 5-Methyltetrahydrofolate <-> NADPH + 5-10-Methylenetetrahydrofolate + H+  (cytosol)
   Genes: ETP73672.1

2. 5,10-methylenetetrahydrofolate:NADP+ oxidoreductase, EC 1.5.1.5
   NADP + 5-10-Methylenetetrahydrofolate <-> 5-10-Methenyltetrahydrofolate + NADPH  (cytosol)
   Genes: ETP71854.1

3. 5,10-Methenyltetrahydrofolate 5-hydrolase(decyclizing), EC 3.5.4.9
   H2O + 5-10-Methenyltetrahydrofolate <-> H+ + 10-Formyltetrahydrofolate  (cytosol)
   Genes: ETP71854.1

4. 5-Formiminotetrahydrofolate ammonia-lyase (cyclizing), EC 4.3.1.4
   NH3 + 5-10-Methenyltetrahydrofolate -> 5-Formiminotetrahydrofolate + 2 H+  (cytosol)
   Genes: ETP71853.1

5. rxn03005, EC 2.1.2.2
   N-Formyl-GAR + 2 H+ + Tetrahydrofolate <-> GAR + H2O + 5-10-Methenyltetrahydrofolate  (cytosol)
   Genes: ETP72915.1

6. S-Aminomethyldihydrolipoylprotein:(6S)-tetrahydrofolate aminomethyltransferase (ammonia-forming), EC 2.1.2.10
   H2O + 5-10-Methenyltetrahydrofolate <-> H+ + 5-Formyltetrahydrofolate  (cytosol)
   Genes: ETP72381.1

7. 5-Formyltetrahydrofolate cyclo-ligase (ADP-forming), EC 6.3.3.2
   5-Formyltetrahydrofolate + ATP -> ADP + Phosphate + 5-10-Methenyltetrahydrofolate  (cytosol)
   Genes: ETP72647.1

8. Dihydrofolate:NADP+ oxidoreductase, EC 1.5.1.3
   Folate + NADPH + H+ -> NADP + Dihydrofolate  (cytosol)

9. 5,6,7,8-Tetrahydrofolate:NADP+ oxidoreductase, EC 1.5.1.3
   NADPH + H+ + Dihydrofolate -> NADP + Tetrahydrofolate  (cytosol)

10. Formate:tetrahydrofolate ligase (ADP-forming), EC 6.3.4.3
   ATP + Formate + Tetrahydrofolate -> ADP + Phosphate + 10-Formyltetrahydrofolate  (cytosol)
   Genes: ETP73955.1

Genes: ETP73672.1, ETP71854.1, ETP71853.1, ETP72647.1, ETP73955.1, ETP72915.1, ETP72381.1